Organism: Homo sapiens
Category: Metabolic

Summary
A triglyceride (TG, triacylglycerol, TAG, or triacylglyceride) is an ester derived from glycerol and three fatty acids. Triglycerides are the main constituents of body fat in humans and other animals, as well as vegetable fat. They are also present in the blood to enable the bidirectional transference of adipose fat and blood glucose from the liver, and are a major component of human skin oils. (Wikipedia) De novo biosynthesis of triglycerides is also known as the phosphatidic acid pathway, and it is mainly associated with the liver and adipose tissue. All membrane-localized enzymes are coloured dark green in the image. First, dihydroxyacetone phosphate (or glycerone phosphate) from glycolysis is used by the cytosolic enzyme glycerol-3-phosphate dehydrogenase [NAD(+)] to synthesize sn-glycerol 3-phosphate. Second, the mitochondrial outer membrane enzyme glycerol-3-phosphate acyltransferase esterifies an acyl-group to the sn-1 position of sn-glycerol 3-phosphate to form 1-acyl-sn-glycerol 3-phosphate (lysophosphatidic acid or LPA). The next three steps are localized to the endoplasmic reticulum membrane. The enzyme 1-acyl-sn-glycerol-3-phosphate acyltransferase converts LPA into phosphatidic acid (1,2-diacyl-sn-glycerol 3-phosphate) by esterifying an acyl-group to the sn-2 position of the glycerol backbone. Next, magnesium-dependent phosphatidate phosphatase catalyzes the conversion of phosphatidic acid into diacylglycerol. Last, the enzyme diacylglycerol O-acyltransferase synthesizes triacylglycerol from diacylglycerol and a fatty acyl-CoA.

Proteins
Glycerol-3-phosphate acyltransferase 1, mitochondrial (GPAM, Q9HCL2); Glycerol-3-phosphate dehydrogenase [NAD(+)], cytoplasmic (GPD1, P21695); 1-acyl-sn-glycerol-3-phosphate acyltransferase alpha (AGPAT1, Q99943); Diacylglycerol O-acyltransferase 1 (DGAT1, O75907); Phosphatidate phosphatase LPIN1 (LPIN1, Q14693)

Metabolites
Coenzyme A; DG(18:1(11Z)/22:2(13Z,16Z)/0:0); Dihydroxyacetone phosphate; Docosadienoyl-CoA; Glycerol 3-phosphate; Hydrogen Ion; LPA(18:1(11Z)/0:0); NAD; NADH; Oleoyl-CoA; PA(18:1(11Z)/22:2(13Z,16Z)); Phosphate; TG(18:1(11Z)/22:2(13Z,16Z)/18:1(9Z)); Water; cis-Vaccenoyl-CoA

Reactions
1. NADH + Dihydroxyacetone phosphate + Hydrogen Ion => NAD + Glycerol 3-phosphate; enzyme: Glycerol-3-phosphate dehydrogenase [NAD(+)], cytoplasmic (GPD1)
2. Glycerol 3-phosphate + cis-Vaccenoyl-CoA => Coenzyme A + LPA(18:1(11Z)/0:0); enzyme: Glycerol-3-phosphate acyltransferase 1, mitochondrial (GPAM)
3. Docosadienoyl-CoA + LPA(18:1(11Z)/0:0) => Coenzyme A + PA(18:1(11Z)/22:2(13Z,16Z)); enzyme: 1-acyl-sn-glycerol-3-phosphate acyltransferase alpha (AGPAT1)
4. PA(18:1(11Z)/22:2(13Z,16Z)) + Water => DG(18:1(11Z)/22:2(13Z,16Z)/0:0) + Phosphate; enzyme: Phosphatidate phosphatase LPIN1 (LPIN1)
5. DG(18:1(11Z)/22:2(13Z,16Z)/0:0) + Oleoyl-CoA => Coenzyme A + TG(18:1(11Z)/22:2(13Z,16Z)/18:1(9Z)); enzyme: Diacylglycerol O-acyltransferase 1 (DGAT1)

Linked pathways
Glycolysis via Dihydroxyacetone phosphate

References
PMID 18238778, PMID 21873652, PMID 16214399, PMID 8944226, PMID 24549054, PMID 7772607, PMID 14702039, PMID 17974005

Pathway: De Novo Triacylglycerol Biosynthesis TG(18:1(11Z)/22:2(13Z,16Z)/18:1(9Z)) (SMP0021976, PW022851)